Cardiolipin Biosynthesis CL(18:2(9Z,12Z)/22:5(4Z,7Z,10Z,13Z,16Z)/20:4(5Z,8Z,11Z,14Z)/18:2(9Z,12Z)) (SMP0029481, PW030358)

Organism: Homo sapiens
Category: Metabolic

Summary
Cardiolipin (CL) is an important component of the inner mitochondrial membrane where it constitutes about 20% of the total lipid composition. It is essential for the optimal function of numerous enzymes that are involved in mitochondrial energy metabolism. (Wikipedia) Cardiolipin biosynthesis occurs mainly in the mitochondria, but there also exists an alternative synthesis route for CDP-diacylglycerol that takes place in the endoplasmic reticulum. This second route may supplement this pathway. All membrane-localized enzymes are coloured dark green in the image. First, dihydroxyacetone phosphate (or glycerone phosphate) from glycolysis is used by the cytosolic enzyme glycerol-3-phosphate dehydrogenase [NAD(+)] to synthesize sn-glycerol 3-phosphate. Second, the mitochondrial outer membrane enzyme glycerol-3-phosphate acyltransferase esterifies an acyl-group to the sn-1 position of sn-glycerol 3-phosphate to form 1-acyl-sn-glycerol 3-phosphate (lysophosphatidic acid or LPA). Third, the enzyme 1-acyl-sn-glycerol-3-phosphate acyltransferase converts LPA into phosphatidic acid (PA or 1,2-diacyl-sn-glycerol 3-phosphate) by esterifying an acyl-group to the sn-2 position of the glycerol backbone. PA is then transferred to the inner mitochondrial membrane to continue cardiolipin synthesis. Fourth, magnesium-dependent phosphatidate cytidylyltransferase catalyzes the conversion of PA into CDP-diacylglycerol. Fifth, CDP-diacylglycerol--glycerol-3-phosphate 3-phosphatidyltransferase synthesizes phosphatidylglycerophosphate (PGP). Sixth, phosphatidylglycerophosphatase and protein-tyrosine phosphatase dephosphorylates PGP to form phosphatidylglycerol (PG). Last, cardiolipin synthase catalyzes the synthesis of cardiolipin by transferring a phosphatidyl group from a second CDP-diacylglycerol to PG. It requires a divalent metal cation cofactor.

Steps
1. NADH + Dihydroxyacetone phosphate + Hydrogen Ion => NAD + Glycerol 3-phosphate; enzyme: Glycerol-3-phosphate dehydrogenase [NAD(+)], cytoplasmic (GPD1)
2. Linoleoyl-CoA + Glycerol 3-phosphate => Coenzyme A + LPA(18:2(9Z,12Z)/0:0); enzyme: Glycerol-3-phosphate acyltransferase 1, mitochondrial (GPAM)
3. Osbondoyl-CoA + LPA(18:2(9Z,12Z)/0:0) => Coenzyme A + PA(18:2(9Z,12Z)/22:5(4Z,7Z,10Z,13Z,16Z)); enzyme: 1-acyl-sn-glycerol-3-phosphate acyltransferase epsilon (AGPAT5)
4. PA(18:2(9Z,12Z)/22:5(4Z,7Z,10Z,13Z,16Z)) + Cytidine triphosphate => CDP-DG(18:2(9Z,12Z)/22:5(4Z,7Z,10Z,13Z,16Z)) + Pyrophosphate; enzyme: Phosphatidate cytidylyltransferase 2 (CDS2); EC 2.7.7.41
5. CDP-DG(18:2(9Z,12Z)/22:5(4Z,7Z,10Z,13Z,16Z)) + Glycerol 3-phosphate => Cytidine monophosphate + PGP(18:2(9Z,12Z)/22:5(4Z,7Z,10Z,13Z,16Z)); enzyme: CDP-diacylglycerol--glycerol-3-phosphate 3-phosphatidyltransferase, mitochondrial (PGS1); EC 2.7.8.5
6. Water + PGP(18:2(9Z,12Z)/22:5(4Z,7Z,10Z,13Z,16Z)) => PG(18:2(9Z,12Z)/22:5(4Z,7Z,10Z,13Z,16Z)) + Phosphate; enzyme: Phosphatidylglycerophosphatase and protein-tyrosine phosphatase 1 (PTPMT1)
7. PG(18:2(9Z,12Z)/22:5(4Z,7Z,10Z,13Z,16Z)) + CDP-DG(20:4(5Z,8Z,11Z,14Z)/18:2(9Z,12Z)) => Cytidine monophosphate + CL(18:2(9Z,12Z)/22:5(4Z,7Z,10Z,13Z,16Z)/20:4(5Z,8Z,11Z,14Z)/18:2(9Z,12Z)); enzyme: Cardiolipin synthase (CRLS1)

Linked pathways
Glycolysis via Dihydroxyacetone phosphate

Proteins
Phosphatidate cytidylyltransferase 2 (CDS2, O95674); Cardiolipin synthase (CRLS1, Q9UJA2); CDP-diacylglycerol--glycerol-3-phosphate 3-phosphatidyltransferase, mitochondrial (PGS1, Q32NB8); Glycerol-3-phosphate acyltransferase 1, mitochondrial (GPAM, Q9HCL2); Glycerol-3-phosphate dehydrogenase [NAD(+)], cytoplasmic (GPD1, P21695); Phosphatidylglycerophosphatase and protein-tyrosine phosphatase 1 (PTPMT1, Q8WUK0); 1-acyl-sn-glycerol-3-phosphate acyltransferase epsilon (AGPAT5, Q9NUQ2)

Metabolites
CDP-DG(18:2(9Z,12Z)/22:5(4Z,7Z,10Z,13Z,16Z)); CDP-DG(20:4(5Z,8Z,11Z,14Z)/18:2(9Z,12Z)); CL(18:2(9Z,12Z)/22:5(4Z,7Z,10Z,13Z,16Z)/20:4(5Z,8Z,11Z,14Z)/18:2(9Z,12Z)); Coenzyme A; Cytidine monophosphate; Cytidine triphosphate; Dihydroxyacetone phosphate; Glycerol 3-phosphate; Hydrogen Ion; LPA(18:2(9Z,12Z)/0:0); Linoleoyl-CoA; NAD; NADH; Osbondoyl-CoA; PA(18:2(9Z,12Z)/22:5(4Z,7Z,10Z,13Z,16Z)); PG(18:2(9Z,12Z)/22:5(4Z,7Z,10Z,13Z,16Z)); PGP(18:2(9Z,12Z)/22:5(4Z,7Z,10Z,13Z,16Z)); Phosphate; Pyrophosphate; Water

References
PMID 16678169, PMID 21173190, PMID 22409430, PMID 18238778, PMID 16460752, PMID 24549054, PMID 7772607, PMID 14702039, PMID 17974005